One subsystem of AGORA 1.03 Edwardsiella tarda ATCC 23685, a genome-scale metabolic model of Edwardsiella tarda ATCC 23685: 4 reactions and 9 genes.

- 2-Oxobutanoate + Coenzyme A => Formate + Propanoyl-CoA in the cytosol. 2-Oxobutanoate formate lyase (EC 2.3.1, 2.3.1.54), encoded by 500638.3.peg.1113 or 500638.3.peg.1245 or 500638.3.peg.1906 or 500638.3.peg.328 or 500638.3.peg.954 or 500638.3.peg.954.
- hydrogenphosphate + Propanoyl-CoA => Coenzyme A + Propanoyl phosphate in the cytosol. Phosphate acetyltransferase (EC 2.3.1.222, 2.3.1.8), encoded by 500638.3.peg.1543.
- ADP + Propanoyl phosphate <=> ATP + propionate in the cytosol. Propionate kinase (EC 2.7.2.15), encoded by 500638.3.peg.1542 or 500638.3.peg.884 or 500638.3.peg.884.
- ATP + Coenzyme A + propionate => ADP + hydrogenphosphate + Propanoyl-CoA in the cytosol. Acetate Coenzyme A Ligase (ADP-Forming) (EC 6.2.1.13), encoded by 500638.3.peg.66.

Genes: 500638.3.peg.66, 500638.3.peg.1113, 500638.3.peg.1245, 500638.3.peg.1906, 500638.3.peg.328, 500638.3.peg.954, 500638.3.peg.1542, 500638.3.peg.884, 500638.3.peg.1543

Subsystem: Propanoate metabolism